Biotin metabolism in Streptococcus agalactiae SA20-06
Subsystem of Path2Models BMID000000142572, a genome-scale metabolic model of Streptococcus agalactiae SA20-06. It holds 9 reactions and 6 genes.
The model assigns no subsystems; reactions are grouped by the KEGG pathway of their KEGG reaction, so a group may be only a fragment of its pathway. Arrows are two-way because the pipeline did not curate directions.

- H(+) + AMP + Holo-[carboxylase] ⇌ biotinyl-5'-AMP + Apo-[carboxylase] in the intracellular. Biotinyl-5'-AMP:apo-[carboxylase] ligase (AMP-forming) (EC 6.3.4.10, 6.3.4.11, 6.3.4.15, 6.3.4.9), encoded by SaSA20_0704. KEGG R05145.
- H(+) + ATP + biotin ⇌ diphosphate(3-) + biotinyl-5'-AMP in the intracellular. biotin:CoA ligase (AMP-forming) (EC 6.2.1.11, 6.3.4.10, 6.3.4.11, 6.3.4.15, 6.3.4.9), encoded by SaSA20_0704. KEGG R01074.
- 2 H(+) + dethiobiotin(1-) + 2 S-adenosyl-L-methionine + 2 e(-) + a sulfur acceptor ⇌ biotin + 2 5'-deoxyadenosine + 2 L-methionine zwitterion in the intracellular. dethiobiotin:sulfur sulfurtransferase (EC 2.8.1.6), encoded by SaSA20_0451. KEGG R01078.
- H(+) + NADPH + 3-Ketoglutaryl-[acp] methyl ester ⇌ NADP(+) + 3-Hydroxyglutaryl-[acp] methyl ester in the intracellular. 3-hydroxyglutaryl-[acp]-methyl-ester:NADP+ oxidoreductase (EC 1.1.1.100), encoded by SaSA20_0316 or SaSA20_1269. KEGG R10116.
- H2O + Enoylglutaryl-[acp] methyl ester ⇌ 3-Hydroxyglutaryl-[acp] methyl ester in the intracellular. 3-hydroxyglutaryl-[acp]-methyl-ester hydro-lyase (EC 4.2.1.59), encoded by SaSA20_0319. KEGG R10117.
- H(+) + NADPH + 3-Ketopimeloyl-[acp] methyl ester ⇌ NADP(+) + 3-Hydroxypimeloyl-[acp] methyl ester in the intracellular. 3-hydroxypimeloyl-[acp]-methyl-ester:NADP+ oxidoreductase (EC 1.1.1.100), encoded by SaSA20_0316 or SaSA20_1269. KEGG R10120.
- H2O + Enoylpimeloyl-[acp] methyl ester ⇌ 3-Hydroxypimeloyl-[acp] methyl ester in the intracellular. 3-hydroxypimeloyl-[acp]-methyl-ester hydro-lyase (EC 4.2.1.59), encoded by SaSA20_0319. KEGG R10121.
- CO(2) + holo-[acyl-carrier protein] + 3-Ketopimeloyl-[acp] methyl ester ⇌ carboxyacetyl-[acyl-carrier protein] + Glutaryl-[acp] methyl ester in the intracellular. glutaryl-[acp]-methyl-ester:malonyl-[acyl-carrier protein] C-acyltransferase (decarboxylating) (EC 2.3.1.179, 2.3.1.41), encoded by SaSA20_0317. KEGG R10119.
- CO(2) + holo-[acyl-carrier protein] + 3-Ketoglutaryl-[acp] methyl ester ⇌ carboxyacetyl-[acyl-carrier protein] + Malonyl-[acp] methyl ester in the intracellular. malonyl-[acyl-carrier protein]-methyl-ester:malonyl-[acyl-carrier protein] C-acyltransferase (EC 2.3.1.179, 2.3.1.41), encoded by SaSA20_0317. KEGG R10115.